AGORA2 Escherichia coli DEC5E: Transport, periplasmatic (part 6 of 6)
Organism: Escherichia coli DEC5E
1148 reactions.

- SCH 57871 Glucuronide [extracellular space] <-> SCH 57871 Glucuronide [periplasm]. SCH 57871 Glucuronide diffusion extracellular to periplasm, no gene assigned.
- H+ [periplasm] + SCH 57871 Glucuronide [periplasm] -> H+ [cytosol] + SCH 57871 Glucuronide [cytosol]. Glucuronate transport in via proton symport SCH 57871 Glucuronide, periplasmatic, no gene assigned.
- SCH 57871 [cytosol] -> SCH 57871 [periplasm]. beta-glucuronidase reaction product export SCH 57871, periplasmatic, no gene assigned.
- SCH 57871 [extracellular space] <-> SCH 57871 [periplasm]. SCH 57871 diffusion extracellular to periplasm, no gene assigned.
- selenite [extracellular space] <-> selenite [periplasm]. selenite diffusion extracellular to periplasm, no gene assigned.
- selenate [extracellular space] <-> selenate [periplasm]. selenate diffusion extracellular to periplasm, no gene assigned.
- D-serine [extracellular space] <-> D-serine [periplasm]. D-serine diffusion extracellular to periplasm, no gene assigned.
- H+ [periplasm] + D-serine [periplasm] <-> H+ [cytosol] + D-serine [cytosol]. d_Serine transport via proton symport, periplasmatic, no gene assigned.
- L-serine [extracellular space] <-> L-serine [periplasm]. L-serine diffusion extracellular to periplasm, no gene assigned.
- H+ [periplasm] + L-serine [periplasm] -> H+ [cytosol] + L-serine [cytosol]. Major Facilitator (Mfs) Tcdb:2.A.18.8.1, periplasmatic, no gene assigned.
- L-serine [periplasm] <-> L-serine [cytosol]. Major Facilitator (Mfs) Tcdb:2.A.1.44.1, periplasmatic, no gene assigned.
- Nw 1689 Acyl Glucuronide [extracellular space] <-> Nw 1689 Acyl Glucuronide [periplasm]. Nw 1689 Acyl Glucuronide diffusion extracellular to periplasm, no gene assigned.
- H+ [periplasm] + Nw 1689 Acyl Glucuronide [periplasm] -> H+ [cytosol] + Nw 1689 Acyl Glucuronide [cytosol]. Glucuronate transport in via proton symport Nw 1689 Acyl Glucuronide, periplasmatic, no gene assigned.
- Nw 1689 (N-Dealkylated Safinamide) [cytosol] -> Nw 1689 (N-Dealkylated Safinamide) [periplasm]. beta-glucuronidase reaction product export Nw 1689 (N-Dealkylated Safinamide), periplasmatic, no gene assigned.
- Nw 1689 (N-Dealkylated Safinamide) [extracellular space] <-> Nw 1689 (N-Dealkylated Safinamide) [periplasm]. Nw 1689 (N-Dealkylated Safinamide) diffusion extracellular to periplasm, no gene assigned.
- Sulfathiazole Glucuronide [extracellular space] <-> Sulfathiazole Glucuronide [periplasm]. Sulfathiazole Glucuronide diffusion extracellular to periplasm, no gene assigned.
- H+ [periplasm] + Sulfathiazole Glucuronide [periplasm] -> H+ [cytosol] + Sulfathiazole Glucuronide [cytosol]. Glucuronate transport in via proton symport Sulfathiazole Glucuronide, periplasmatic, no gene assigned.
- Sulfathiazole [cytosol] -> Sulfathiazole [periplasm]. beta-glucuronidase reaction product export Sulfathiazole, periplasmatic, no gene assigned.
- Sulfathiazole [extracellular space] <-> Sulfathiazole [periplasm]. Sulfathiazole diffusion extracellular to periplasm, no gene assigned.
- Siroheme [extracellular space] <-> Siroheme [periplasm]. Siroheme diffusion extracellular to periplasm, no gene assigned.
- ATP [cytosol] + H2O [cytosol] + Siroheme [periplasm] -> ADP [cytosol] + H+ [cytosol] + phosphate [cytosol] + Siroheme [cytosol]. Siroheme transport via ABC system, periplasmatic, no gene assigned.
- simvastatin-acyl-glucuronide [extracellular space] <-> simvastatin-acyl-glucuronide [periplasm]. simvastatin-acyl-glucuronide diffusion extracellular to periplasm, no gene assigned.
- H+ [periplasm] + simvastatin-acyl-glucuronide [periplasm] -> H+ [cytosol] + simvastatin-acyl-glucuronide [cytosol]. Glucuronate transport in via proton symport simvastatin-acyl-glucuronide, periplasmatic, no gene assigned.
- 2-Sulfamoylacetylphenol Glucuronide [extracellular space] <-> 2-Sulfamoylacetylphenol Glucuronide [periplasm]. 2-Sulfamoylacetylphenol Glucuronide diffusion extracellular to periplasm, no gene assigned.
- H+ [periplasm] + 2-Sulfamoylacetylphenol Glucuronide [periplasm] -> H+ [cytosol] + 2-Sulfamoylacetylphenol Glucuronide [cytosol]. Glucuronate transport in via proton symport 2-Sulfamoylacetylphenol Glucuronide, periplasmatic, no gene assigned.
- 2-Sulfamoylacetylphenol [cytosol] -> 2-Sulfamoylacetylphenol [periplasm]. beta-glucuronidase reaction product export 2-Sulfamoylacetylphenol, periplasmatic, no gene assigned.
- 2-Sulfamoylacetylphenol [extracellular space] <-> 2-Sulfamoylacetylphenol [periplasm]. 2-Sulfamoylacetylphenol diffusion extracellular to periplasm, no gene assigned.
- simvastatin dihydroxy acid form [cytosol] -> simvastatin dihydroxy acid form [periplasm]. beta-glucuronidase reaction product export simvastatin dihydroxy acid form, periplasmatic, no gene assigned.
- simvastatin dihydroxy acid form [extracellular space] <-> simvastatin dihydroxy acid form [periplasm]. simvastatin dihydroxy acid form diffusion extracellular to periplasm, no gene assigned.
- SN38 glucuronide [extracellular space] <-> SN38 glucuronide [periplasm]. SN38 glucuronide diffusion extracellular to periplasm, no gene assigned.
- H+ [periplasm] + SN38 glucuronide [periplasm] -> H+ [cytosol] + SN38 glucuronide [cytosol]. Glucuronate transport in via proton symport SN38 glucuronide, periplasmatic, no gene assigned.
- SN-38 [cytosol] -> SN-38 [periplasm]. beta-glucuronidase reaction product export SN-38 (active metabolite of irinotecan), periplasmatic, no gene assigned.
- SN-38 [extracellular space] <-> SN-38 [periplasm]. SN-38 diffusion extracellular to periplasm, no gene assigned.
- sulfate [extracellular space] <-> sulfate [periplasm]. sulfate diffusion extracellular to periplasm, no gene assigned.
- H+ [periplasm] + sulfate [periplasm] <-> H+ [cytosol] + sulfate [cytosol]. sulfate transport in via proton symport, periplasmatic, no gene assigned.
- ATP [cytosol] + H2O [cytosol] + sulfate [periplasm] -> ADP [cytosol] + H+ [cytosol] + phosphate [cytosol] + sulfate [cytosol]. sulfate transport via ABC system, periplasmatic (EC 3.6.3.25), no gene assigned.
- Spermidine [extracellular space] <-> Spermidine [periplasm]. Spermidine diffusion extracellular to periplasm, no gene assigned.
- ATP [cytosol] + H2O [cytosol] + Spermidine [periplasm] -> ADP [cytosol] + H+ [cytosol] + phosphate [cytosol] + Spermidine [cytosol]. spermidine transport via ABC system, periplasmatic (EC 3.6.3.31), no gene assigned.
- Sulfinpyrazone Glucuronide [extracellular space] <-> Sulfinpyrazone Glucuronide [periplasm]. Sulfinpyrazone Glucuronide diffusion extracellular to periplasm, no gene assigned.
- H+ [periplasm] + Sulfinpyrazone Glucuronide [periplasm] -> H+ [cytosol] + Sulfinpyrazone Glucuronide [cytosol]. Glucuronate transport in via proton symport Sulfinpyrazone Glucuronide, periplasmatic, no gene assigned.
- Sulfinpyrazone Sulfone Glucuronide [extracellular space] <-> Sulfinpyrazone Sulfone Glucuronide [periplasm]. Sulfinpyrazone Sulfone Glucuronide diffusion extracellular to periplasm, no gene assigned.
- H+ [periplasm] + Sulfinpyrazone Sulfone Glucuronide [periplasm] -> H+ [cytosol] + Sulfinpyrazone Sulfone Glucuronide [cytosol]. Glucuronate transport in via proton symport Sulfinpyrazone Sulfone Glucuronide, periplasmatic, no gene assigned.
- Sulfinpyrazone Sulfone [cytosol] -> Sulfinpyrazone Sulfone [periplasm]. beta-glucuronidase reaction product export Sulfinpyrazone Sulfone, periplasmatic, no gene assigned.
- Sulfinpyrazone Sulfone [extracellular space] <-> Sulfinpyrazone Sulfone [periplasm]. Sulfinpyrazone Sulfone diffusion extracellular to periplasm, no gene assigned.
- Sulfinpyrazone [cytosol] -> Sulfinpyrazone [periplasm]. beta-glucuronidase reaction product export Sulfinpyrazone, periplasmatic, no gene assigned.
- Sulfinpyrazone [extracellular space] <-> Sulfinpyrazone [periplasm]. Sulfinpyrazone diffusion extracellular to periplasm, no gene assigned.
- Sitagliptin M3 (Ether Glucuronide Conjugate Of A Hydroxylated Derivative) [extracellular space] <-> Sitagliptin M3 (Ether Glucuronide Conjugate Of A Hydroxylated Derivative) [periplasm]. Sitagliptin M3 (Ether Glucuronide Conjugate Of A Hydroxylated Derivative) diffusion extracellular to periplasm, no gene assigned.
- H+ [periplasm] + Sitagliptin M3 (Ether Glucuronide Conjugate Of A Hydroxylated Derivative) [periplasm] -> H+ [cytosol] + Sitagliptin M3 (Ether Glucuronide Conjugate Of A Hydroxylated Derivative) [cytosol]. Glucuronate transport in via proton symport Sitagliptin M3 (Ether Glucuronide Conjugate Of A Hydroxylated Derivative), periplasm... <Preview truncated at 128 characters>, no gene assigned.
- Sitagliptin M4 (N-Carbomyl Glucuronide Conjugate) [extracellular space] <-> Sitagliptin M4 (N-Carbomyl Glucuronide Conjugate) [periplasm]. Sitagliptin M4 (N-Carbomyl Glucuronide Conjugate) diffusion extracellular to periplasm, no gene assigned.
- H+ [periplasm] + Sitagliptin M4 (N-Carbomyl Glucuronide Conjugate) [periplasm] -> H+ [cytosol] + Sitagliptin M4 (N-Carbomyl Glucuronide Conjugate) [cytosol]. Glucuronate transport in via proton symport Sitagliptin M4 (N-Carbomyl Glucuronide Conjugate), periplasmatic, no gene assigned.
- Sitagliptin [cytosol] -> Sitagliptin [periplasm]. beta-glucuronidase reaction product export Sitagliptin, periplasmatic, no gene assigned.
- Sitagliptin [extracellular space] <-> Sitagliptin [periplasm]. Sitagliptin diffusion extracellular to periplasm, no gene assigned.
- Sucrose [extracellular space] <-> Sucrose [periplasm]. Sucrose diffusion extracellular to periplasm, no gene assigned.
- Phosphoenolpyruvate [cytosol] + Sucrose [periplasm] -> Pyruvate [cytosol] + Sucrose 6-phosphate [cytosol]. sucrose transport via PEP:Pyr PTS, periplasmatic, no gene assigned.
- sulfoacetate [extracellular space] <-> sulfoacetate [periplasm]. sulfoacetate diffusion extracellular to periplasm, no gene assigned.
- ATP [cytosol] + H2O [cytosol] + sulfoacetate [periplasm] -> ADP [cytosol] + H+ [cytosol] + phosphate [cytosol] + sulfoacetate [cytosol]. sulfoacetate transport via ABC system, periplasmatic, no gene assigned.
- S-4-Hydroxywarfarin Glucuronate [extracellular space] <-> S-4-Hydroxywarfarin Glucuronate [periplasm]. S-4-Hydroxywarfarin Glucuronate diffusion extracellular to periplasm, no gene assigned.
- S-4-Hydroxywarfarin Glucuronate [periplasm] + H+ [periplasm] -> S-4-Hydroxywarfarin Glucuronate [cytosol] + H+ [cytosol]. Glucuronate transport in via proton symport S-4-Hydroxywarfarin Glucuronate, periplasmatic, no gene assigned.
- S-4-Hydroxywarfarin [cytosol] -> S-4-Hydroxywarfarin [periplasm]. beta-glucuronidase reaction product export S-4-Hydroxywarfarin, periplasmatic, no gene assigned.
- S-4-Hydroxywarfarin [extracellular space] <-> S-4-Hydroxywarfarin [periplasm]. S-4-Hydroxywarfarin diffusion extracellular to periplasm, no gene assigned.
- S-6-Hydroxywarfarin Glucuronate [extracellular space] <-> S-6-Hydroxywarfarin Glucuronate [periplasm]. S-6-Hydroxywarfarin Glucuronate diffusion extracellular to periplasm, no gene assigned.
- S-6-Hydroxywarfarin Glucuronate [periplasm] + H+ [periplasm] -> S-6-Hydroxywarfarin Glucuronate [cytosol] + H+ [cytosol]. Glucuronate transport in via proton symport S-6-Hydroxywarfarin Glucuronate, periplasmatic, no gene assigned.
- S-6-Hydroxywarfarin [cytosol] -> S-6-Hydroxywarfarin [periplasm]. beta-glucuronidase reaction product export S-6-Hydroxywarfarin, periplasmatic, no gene assigned.
- S-6-Hydroxywarfarin [extracellular space] <-> S-6-Hydroxywarfarin [periplasm]. S-6-Hydroxywarfarin diffusion extracellular to periplasm, no gene assigned.
- D-Tagaturonate [extracellular space] <-> D-Tagaturonate [periplasm]. D-Tagaturonate diffusion extracellular to periplasm, no gene assigned.
- ATP [cytosol] + H2O [cytosol] + D-Tagaturonate [periplasm] -> ADP [cytosol] + H+ [cytosol] + phosphate [cytosol] + D-Tagaturonate [cytosol]. D-Tagaturonate transport via ABC system, periplasmatic, no gene assigned.
- N-(2-Methyl-3-Chlorophenyl)-Anthranilic Acid [extracellular space] <-> N-(2-Methyl-3-Chlorophenyl)-Anthranilic Acid [periplasm]. N-(2-Methyl-3-Chlorophenyl)-Anthranilic Acid diffusion extracellular to periplasm, no gene assigned.
- H+ [periplasm] + N-(2-Methyl-3-Chlorophenyl)-Anthranilic Acid [periplasm] -> H+ [cytosol] + N-(2-Methyl-3-Chlorophenyl)-Anthranilic Acid [cytosol]. Glucuronate transport in via proton symport N-(2-Methyl-3-Chlorophenyl)-Anthranilic Acid, periplasmatic, no gene assigned.
- Taurine [extracellular space] <-> Taurine [periplasm]. Taurine diffusion extracellular to periplasm, no gene assigned.
- ATP [cytosol] + H2O [cytosol] + Taurine [periplasm] -> ADP [cytosol] + H+ [cytosol] + phosphate [cytosol] + Taurine [cytosol]. taurine transport via ABC system, periplasmatic (EC 3.6.3.36), no gene assigned.
- taurocholate [extracellular space] <-> taurocholate [periplasm]. Taurocholate diffusion extracellular to periplasm, no gene assigned.
- taurochenodeoxycholate [extracellular space] <-> taurochenodeoxycholate [periplasm]. taurochenodeoxycholate diffusion extracellular to periplasm, no gene assigned.
- Taurodeoxycholic acid [extracellular space] <-> Taurodeoxycholic acid [periplasm]. Taurodeoxycholic acid diffusion extracellular to periplasm, no gene assigned.
- Troglitazone Glucuronide [extracellular space] <-> Troglitazone Glucuronide [periplasm]. Troglitazone Glucuronide diffusion extracellular to periplasm, no gene assigned.
- H+ [periplasm] + Troglitazone Glucuronide [periplasm] -> H+ [cytosol] + Troglitazone Glucuronide [cytosol]. Glucuronate transport in via proton symport Troglitazone Glucuronide, periplasmatic, no gene assigned.
- Troglitazone [cytosol] -> Troglitazone [periplasm]. beta-glucuronidase reaction product export Troglitazone, periplasmatic, no gene assigned.
- Troglitazone [extracellular space] <-> Troglitazone [periplasm]. Troglitazone diffusion extracellular to periplasm, no gene assigned.
- 5,6,7,8-Tetrahydrofolate [cytosol] -> 5,6,7,8-Tetrahydrofolate [periplasm]. Tetrahydrofolate secretion, periplasmatic, no gene assigned.
- 5,6,7,8-Tetrahydrofolate [extracellular space] <-> 5,6,7,8-Tetrahydrofolate [periplasm]. 5,6,7,8-Tetrahydrofolate diffusion extracellular to periplasm, no gene assigned.
- Thiamin [extracellular space] <-> Thiamin [periplasm]. Thiamin diffusion extracellular to periplasm, no gene assigned.
- ATP [cytosol] + H2O [cytosol] + Thiamin [periplasm] -> ADP [cytosol] + H+ [cytosol] + phosphate [cytosol] + Thiamin [cytosol]. thiamine transport via ABC system, periplasmatic, no gene assigned.
- Thiamin [cytosol] -> Thiamin [periplasm]. Thiamine export via diffusion, periplasmatic, no gene assigned.
- L-threonine [extracellular space] <-> L-threonine [periplasm]. L-threonine diffusion extracellular to periplasm, no gene assigned.
- H+ [periplasm] + L-threonine [periplasm] <-> H+ [cytosol] + L-threonine [cytosol]. L-threonine reversible transport via proton symport, periplasmatic, no gene assigned.
- thiomethyl-sulphoxide-conjugate-acetaminophen [cytosol] -> thiomethyl-sulphoxide-conjugate-acetaminophen [periplasm]. beta-glucuronidase reaction product export thiomethyl-sulphoxide-conjugate-acetaminophen, periplasmatic, no gene assigned.
- thiomethyl-sulphoxide-conjugate-acetaminophen [extracellular space] <-> thiomethyl-sulphoxide-conjugate-acetaminophen [periplasm]. thiomethyl-sulphoxide-conjugate-acetaminophen diffusion extracellular to periplasm, no gene assigned.
- Thymidine [extracellular space] <-> Thymidine [periplasm]. Thymidine diffusion extracellular to periplasm, no gene assigned.
- H+ [periplasm] + Thymidine [periplasm] <-> H+ [cytosol] + Thymidine [cytosol]. Thymidine Transport in via Proton Symport Reversible, periplasmatic, no gene assigned.
- Sodium [periplasm] + Thymidine [periplasm] -> Sodium [cytosol] + Thymidine [cytosol]. Thymidine Transport in via Sodium Symport, periplasmatic, no gene assigned.
- Tolfenamic Acid 1A [cytosol] -> Tolfenamic Acid 1A [periplasm]. beta-glucuronidase reaction product export Tolfenamic Acid 1A, periplasmatic, no gene assigned.
- Tolfenamic Acid 1A [extracellular space] <-> Tolfenamic Acid 1A [periplasm]. Tolfenamic Acid 1A diffusion extracellular to periplasm, no gene assigned.
- Tolfenamic Acid 1B [cytosol] -> Tolfenamic Acid 1B [periplasm]. beta-glucuronidase reaction product export Tolfenamic Acid 1B, periplasmatic, no gene assigned.
- Tolfenamic Acid 1B [extracellular space] <-> Tolfenamic Acid 1B [periplasm]. Tolfenamic Acid 1B diffusion extracellular to periplasm, no gene assigned.
- Tolfenamic Acid 1X [cytosol] -> Tolfenamic Acid 1X [periplasm]. beta-glucuronidase reaction product export Tolfenamic Acid 1X, periplasmatic, no gene assigned.
- Tolfenamic Acid 1X [extracellular space] <-> Tolfenamic Acid 1X [periplasm]. Tolfenamic Acid 1X diffusion extracellular to periplasm, no gene assigned.
- Tolfenamic Acid 2A [cytosol] -> Tolfenamic Acid 2A [periplasm]. beta-glucuronidase reaction product export Tolfenamic Acid 2A, periplasmatic, no gene assigned.
- Tolfenamic Acid 2A [extracellular space] <-> Tolfenamic Acid 2A [periplasm]. Tolfenamic Acid 2A diffusion extracellular to periplasm, no gene assigned.
- Tolfenamic Acid 2 [cytosol] -> Tolfenamic Acid 2 [periplasm]. beta-glucuronidase reaction product export Tolfenamic Acid 2, periplasmatic, no gene assigned.
- Tolfenamic Acid 2 [extracellular space] <-> Tolfenamic Acid 2 [periplasm]. Tolfenamic Acid 2 diffusion extracellular to periplasm, no gene assigned.
- Tolfenamic Acid 3 [cytosol] -> Tolfenamic Acid 3 [periplasm]. beta-glucuronidase reaction product export Tolfenamic Acid 3, periplasmatic, no gene assigned.
- Tolfenamic Acid 3 [extracellular space] <-> Tolfenamic Acid 3 [periplasm]. Tolfenamic Acid 3 diffusion extracellular to periplasm, no gene assigned.
- Tolfenamic Acid 4 [cytosol] -> Tolfenamic Acid 4 [periplasm]. beta-glucuronidase reaction product export Tolfenamic Acid 4, periplasmatic, no gene assigned.
- Tolfenamic Acid 4 [extracellular space] <-> Tolfenamic Acid 4 [periplasm]. Tolfenamic Acid 4 diffusion extracellular to periplasm, no gene assigned.
- N-(2-Hydroxymethyl-3-Chlorophenyl)-Anthranilic Acid [extracellular space] <-> N-(2-Hydroxymethyl-3-Chlorophenyl)-Anthranilic Acid [periplasm]. N-(2-Hydroxymethyl-3-Chlorophenyl)-Anthranilic Acid  diffusion extracellular to periplasm, no gene assigned.
- H+ [periplasm] + N-(2-Hydroxymethyl-3-Chlorophenyl)-Anthranilic Acid [periplasm] -> H+ [cytosol] + N-(2-Hydroxymethyl-3-Chlorophenyl)-Anthranilic Acid [cytosol]. Glucuronate transport in via proton symport N-(2-Hydroxymethyl-3-Chlorophenyl)-Anthranilic Acid, periplasmatic, no gene assigned.
- N-(2-Hydroxymethyl-3-Chloro-4-Hydroxyphenyl)-Anthranilic Acid [extracellular space] <-> N-(2-Hydroxymethyl-3-Chloro-4-Hydroxyphenyl)-Anthranilic Acid [periplasm]. N-(2-Hydroxymethyl-3-Chloro-4-Hydroxyphenyl)-Anthranilic Acid  diffusion extracellular to periplasm, no gene assigned.
- H+ [periplasm] + N-(2-Hydroxymethyl-3-Chloro-4-Hydroxyphenyl)-Anthranilic Acid [periplasm] -> H+ [cytosol] + N-(2-Hydroxymethyl-3-Chloro-4-Hydroxyphenyl)-Anthranilic Acid [cytosol]. Glucuronate transport in via proton symport N-(2-Hydroxymethyl-3-Chloro-4-Hydroxyphenyl)-Anthranilic Acid, periplasmatic, no gene assigned.
- N-(2-Formyl-3-Chlorophenyl) Anthranilic Acid [extracellular space] <-> N-(2-Formyl-3-Chlorophenyl) Anthranilic Acid [periplasm]. N-(2-Formyl-3-Chlorophenyl) Anthranilic Acid  diffusion extracellular to periplasm, no gene assigned.
- H+ [periplasm] + N-(2-Formyl-3-Chlorophenyl) Anthranilic Acid [periplasm] -> H+ [cytosol] + N-(2-Formyl-3-Chlorophenyl) Anthranilic Acid [cytosol]. Glucuronate transport in via proton symport N-(2-Formyl-3-Chlorophenyl) Anthranilic Acid, periplasmatic, no gene assigned.
- Tolfenamic Acid M4A [extracellular space] <-> Tolfenamic Acid M4A [periplasm]. Tolfenamic Acid M4A diffusion extracellular to periplasm, no gene assigned.
- H+ [periplasm] + Tolfenamic Acid M4A [periplasm] -> H+ [cytosol] + Tolfenamic Acid M4A [cytosol]. Glucuronate transport in via proton symport Tolfenamic Acid M4A, periplasmatic, no gene assigned.
- N-(2-Methyl-3- Chloro-4-Hydroxyphenyl)-Anthranilic Acid [extracellular space] <-> N-(2-Methyl-3- Chloro-4-Hydroxyphenyl)-Anthranilic Acid [periplasm]. N-(2-Methyl-3- Chloro-4-Hydroxyphenyl)-Anthranilic Acid  diffusion extracellular to periplasm, no gene assigned.
- H+ [periplasm] + N-(2-Methyl-3- Chloro-4-Hydroxyphenyl)-Anthranilic Acid [periplasm] -> H+ [cytosol] + N-(2-Methyl-3- Chloro-4-Hydroxyphenyl)-Anthranilic Acid [cytosol]. Glucuronate transport in via proton symport N-(2-Methyl-3- Chloro-4-Hydroxyphenyl)-Anthranilic Acid, periplasmatic, no gene assigned.
- Tolfenamic Acid M5A [extracellular space] <-> Tolfenamic Acid M5A [periplasm]. Tolfenamic Acid M5A diffusion extracellular to periplasm, no gene assigned.
- H+ [periplasm] + Tolfenamic Acid M5A [periplasm] -> H+ [cytosol] + Tolfenamic Acid M5A [cytosol]. Glucuronate transport in via proton symport Tolfenamic Acid M5A, periplasmatic, no gene assigned.
- Tolfenamic Acid M5B [extracellular space] <-> Tolfenamic Acid M5B [periplasm]. Tolfenamic Acid M5B diffusion extracellular to periplasm, no gene assigned.
- H+ [periplasm] + Tolfenamic Acid M5B [periplasm] -> H+ [cytosol] + Tolfenamic Acid M5B [cytosol]. Glucuronate transport in via proton symport Tolfenamic Acid M5B, periplasmatic, no gene assigned.
- N-(2-Methyl-3-Chloro-5-Hydroxyphenyl)-Anthranilic Acid [extracellular space] <-> N-(2-Methyl-3-Chloro-5-Hydroxyphenyl)-Anthranilic Acid [periplasm]. N-(2-Methyl-3-Chloro-5-Hydroxyphenyl)-Anthranilic Acid  diffusion extracellular to periplasm, no gene assigned.
- H+ [periplasm] + N-(2-Methyl-3-Chloro-5-Hydroxyphenyl)-Anthranilic Acid [periplasm] -> H+ [cytosol] + N-(2-Methyl-3-Chloro-5-Hydroxyphenyl)-Anthranilic Acid [cytosol]. Glucuronate transport in via proton symport N-(2-Methyl-3-Chloro-5-Hydroxyphenyl)-Anthranilic Acid, periplasmatic, no gene assigned.
- N-(2-Methyl-3-Chloro-5-Hydroxyphenyl)-Anthranilic Acid [cytosol] -> N-(2-Methyl-3-Chloro-5-Hydroxyphenyl)-Anthranilic Acid [periplasm]. beta-glucuronidase reaction product export N-(2-Methyl-3-Chloro-5-Hydroxyphenyl)-Anthranilic Acid, periplasmatic, no gene assigned.
- N-(2-Carboxy-3-Chlorophenyl)-Anthranilic Acid [extracellular space] <-> N-(2-Carboxy-3-Chlorophenyl)-Anthranilic Acid [periplasm]. N-(2-Carboxy-3-Chlorophenyl)-Anthranilic Acid  diffusion extracellular to periplasm, no gene assigned.
- H+ [periplasm] + N-(2-Carboxy-3-Chlorophenyl)-Anthranilic Acid [periplasm] -> H+ [cytosol] + N-(2-Carboxy-3-Chlorophenyl)-Anthranilic Acid [cytosol]. Glucuronate transport in via proton symport N-(2-Carboxy-3-Chlorophenyl)-Anthranilic Acid, periplasmatic, no gene assigned.
- N-(2-Methyl-3-Chloro-4-Metoxyphenyl)-Anthranilic Acid [extracellular space] <-> N-(2-Methyl-3-Chloro-4-Metoxyphenyl)-Anthranilic Acid [periplasm]. N-(2-Methyl-3-Chloro-4-Metoxyphenyl)-Anthranilic Acid  diffusion extracellular to periplasm, no gene assigned.
- H+ [periplasm] + N-(2-Methyl-3-Chloro-4-Metoxyphenyl)-Anthranilic Acid [periplasm] -> H+ [cytosol] + N-(2-Methyl-3-Chloro-4-Metoxyphenyl)-Anthranilic Acid [cytosol]. Glucuronate transport in via proton symport N-(2-Methyl-3-Chloro-4-Metoxyphenyl)-Anthranilic Acid, periplasmatic, no gene assigned.
- Tolfenamic Acid [cytosol] -> Tolfenamic Acid [periplasm]. beta-glucuronidase reaction product export Tolfenamic Acid, periplasmatic, no gene assigned.
- Tolfenamic Acid [extracellular space] <-> Tolfenamic Acid [periplasm]. Tolfenamic Acid diffusion extracellular to periplasm, no gene assigned.
- Telmisartan Glucuronide [extracellular space] <-> Telmisartan Glucuronide [periplasm]. Telmisartan Glucuronide diffusion extracellular to periplasm, no gene assigned.
- H+ [periplasm] + Telmisartan Glucuronide [periplasm] -> H+ [cytosol] + Telmisartan Glucuronide [cytosol]. Glucuronate transport in via proton symport Telmisartan Glucuronide, periplasmatic, no gene assigned.
- Telmisartan [cytosol] -> Telmisartan [periplasm]. beta-glucuronidase reaction product export Telmisartan, periplasmatic, no gene assigned.
- Telmisartan [extracellular space] <-> Telmisartan [periplasm]. Telmisartan diffusion extracellular to periplasm, no gene assigned.
- thiomethyl-conjugate-acetaminophen [cytosol] -> thiomethyl-conjugate-acetaminophen [periplasm]. beta-glucuronidase reaction product export thiomethyl-conjugate-acetaminophen, periplasmatic, no gene assigned.
- thiomethyl-conjugate-acetaminophen [extracellular space] <-> thiomethyl-conjugate-acetaminophen [periplasm]. thiomethyl-conjugate-acetaminophen diffusion extracellular to periplasm, no gene assigned.
- Trimethylamine N-oxide [extracellular space] <-> Trimethylamine N-oxide [periplasm]. Trimethylamine N-oxide diffusion extracellular to periplasm, no gene assigned.
- trimethylamine [extracellular space] <-> trimethylamine [periplasm]. trimethylamine diffusion extracellular to periplasm, no gene assigned.
- Tolcapone N-Acetyl Amino Glucuronide [extracellular space] <-> Tolcapone N-Acetyl Amino Glucuronide [periplasm]. Tolcapone N-Acetyl Amino Glucuronide diffusion extracellular to periplasm, no gene assigned.
- H+ [periplasm] + Tolcapone N-Acetyl Amino Glucuronide [periplasm] -> H+ [cytosol] + Tolcapone N-Acetyl Amino Glucuronide [cytosol]. Glucuronate transport in via proton symport Tolcapone N-Acetyl Amino Glucuronide, periplasmatic, no gene assigned.
- Tolcapone N-Acetyl Amino Metabolite [cytosol] -> Tolcapone N-Acetyl Amino Metabolite [periplasm]. beta-glucuronidase reaction product export Tolcapone N-Acetyl Amino Metabolite, periplasmatic, no gene assigned.
- Tolcapone N-Acetyl Amino Metabolite [extracellular space] <-> Tolcapone N-Acetyl Amino Metabolite [periplasm]. Tolcapone N-Acetyl Amino Metabolite diffusion extracellular to periplasm, no gene assigned.
- Tolcapone Amine Glucuronide [extracellular space] <-> Tolcapone Amine Glucuronide [periplasm]. Tolcapone Amine Glucuronide diffusion extracellular to periplasm, no gene assigned.
- H+ [periplasm] + Tolcapone Amine Glucuronide [periplasm] -> H+ [cytosol] + Tolcapone Amine Glucuronide [cytosol]. Glucuronate transport in via proton symport Tolcapone Amine Glucuronide, periplasmatic, no gene assigned.
- Tolcapone Amine Derivative [cytosol] -> Tolcapone Amine Derivative [periplasm]. beta-glucuronidase reaction product export Tolcapone Amine Derivative, periplasmatic, no gene assigned.
- Tolcapone Amine Derivative [extracellular space] <-> Tolcapone Amine Derivative [periplasm]. Tolcapone Amine Derivative diffusion extracellular to periplasm, no gene assigned.
- Tolcapone 3-Beta-D-Glucuronide [extracellular space] <-> Tolcapone 3-Beta-D-Glucuronide [periplasm]. Tolcapone 3-Beta-D-Glucuronide diffusion extracellular to periplasm, no gene assigned.
- H+ [periplasm] + Tolcapone 3-Beta-D-Glucuronide [periplasm] -> H+ [cytosol] + Tolcapone 3-Beta-D-Glucuronide [cytosol]. Glucuronate transport in via proton symport Tolcapone 3-Beta-D-Glucuronide, periplasmatic, no gene assigned.
- Tolcapone [cytosol] -> Tolcapone [periplasm]. beta-glucuronidase reaction product export Tolcapone?Ñ?è, periplasmatic, no gene assigned.
- Tolcapone [extracellular space] <-> Tolcapone [periplasm]. Tolcapone?Ñ?è diffusion extracellular to periplasm, no gene assigned.
- Tempol Hydroxylamine [cytosol] -> Tempol Hydroxylamine [periplasm]. beta-glucuronidase reaction product export Tempol Hydroxylamine, periplasmatic, no gene assigned.
- Tempol Hydroxylamine [extracellular space] <-> Tempol Hydroxylamine [periplasm]. Tempol Hydroxylamine diffusion extracellular to periplasm, no gene assigned.
- Tempol 1-O-Glucuronide And 4-O-Glucoside [extracellular space] <-> Tempol 1-O-Glucuronide And 4-O-Glucoside [periplasm]. Tempol 1-O-Glucuronide And 4-O-Glucoside diffusion extracellular to periplasm, no gene assigned.
- H+ [periplasm] + Tempol 1-O-Glucuronide And 4-O-Glucoside [periplasm] -> H+ [cytosol] + Tempol 1-O-Glucuronide And 4-O-Glucoside [cytosol]. Glucuronate transport in via proton symport Tempol 1-O-Glucuronide And 4-O-Glucoside, periplasmatic, no gene assigned.
- Tempol 4-O-Glucuronide [extracellular space] <-> Tempol 4-O-Glucuronide [periplasm]. Tempol 4-O-Glucuronide diffusion extracellular to periplasm, no gene assigned.
- H+ [periplasm] + Tempol 4-O-Glucuronide [periplasm] -> H+ [cytosol] + Tempol 4-O-Glucuronide [cytosol]. Glucuronate transport in via proton symport Tempol 4-O-Glucuronide, periplasmatic, no gene assigned.
- Tempol 4-O-Glucoside [cytosol] -> Tempol 4-O-Glucoside [periplasm]. beta-glucuronidase reaction product export Tempol 4-O-Glucoside, periplasmatic, no gene assigned.
- Tempol 4-O-Glucoside [extracellular space] <-> Tempol 4-O-Glucoside [periplasm]. Tempol 4-O-Glucoside diffusion extracellular to periplasm, no gene assigned.
- Trehalose [extracellular space] <-> Trehalose [periplasm]. Trehalose diffusion extracellular to periplasm, no gene assigned.
- Phosphoenolpyruvate [cytosol] + Trehalose [periplasm] -> Pyruvate [cytosol] + alpha,alpha-Trehalose 6-phosphate [cytosol]. trehalose transport via PEP:Pyr PTS, periplasmatic (EC 2.7.1.69), no gene assigned.
- L-tryptophan [extracellular space] <-> L-tryptophan [periplasm]. L-tryptophan diffusion extracellular to periplasm, no gene assigned.
- H+ [periplasm] + L-tryptophan [periplasm] <-> H+ [cytosol] + L-tryptophan [cytosol]. L-tryptophan reversible transport via proton symport, periplasmatic, no gene assigned.
- thiomethyl-sulphoxide-acetaminophen-glucuronide [extracellular space] <-> thiomethyl-sulphoxide-acetaminophen-glucuronide [periplasm]. thiomethyl-sulphoxide-acetaminophen-glucuronide diffusion extracellular to periplasm, no gene assigned.
- H+ [periplasm] + thiomethyl-sulphoxide-acetaminophen-glucuronide [periplasm] -> H+ [cytosol] + thiomethyl-sulphoxide-acetaminophen-glucuronide [cytosol]. Glucuronate transport in via proton symport thiomethyl-sulphoxide-acetaminophen-glucuronide, periplasmatic, no gene assigned.
- thiosulfate(2-) [extracellular space] <-> thiosulfate(2-) [periplasm]. thiosulfate(2-) diffusion extracellular to periplasm, no gene assigned.
- ATP [cytosol] + H2O [cytosol] + thiosulfate(2-) [periplasm] -> ADP [cytosol] + H+ [cytosol] + phosphate [cytosol] + thiosulfate(2-) [cytosol]. thiosulfate transport via ABC system, periplasmatic (EC 3.6.3.25), no gene assigned.
- tetradecanoate (n-C14:0) [extracellular space] <-> tetradecanoate (n-C14:0) [periplasm]. tetradecanoate (n-C14:0) diffusion extracellular to periplasm, no gene assigned.
- H+ [periplasm] + tetradecanoate (n-C14:0) [periplasm] -> H+ [cytosol] + tetradecanoate (n-C14:0) [cytosol]. Tetradecanoate transport via proton symport, periplasmatic, no gene assigned.
- L-tyrosine [extracellular space] <-> L-tyrosine [periplasm]. L-tyrosine diffusion extracellular to periplasm, no gene assigned.
- H+ [periplasm] + L-tyrosine [periplasm] <-> H+ [cytosol] + L-tyrosine [cytosol]. L-tyrosine reversible transport via proton symport, periplasmatic, no gene assigned.
- uracil [extracellular space] <-> uracil [periplasm]. uracil diffusion extracellular to periplasm, no gene assigned.
- H+ [periplasm] + uracil [periplasm] -> H+ [cytosol] + uracil [cytosol]. uracil transport in via proton symport, periplasmatic, no gene assigned.
- Uridine [extracellular space] <-> Uridine [periplasm]. Uridine diffusion extracellular to periplasm, no gene assigned.
- H+ [periplasm] + Uridine [periplasm] <-> H+ [cytosol] + Uridine [cytosol]. Uridine Transport in via Proton Symport Reversible, periplasmatic, no gene assigned.
- Sodium [periplasm] + Uridine [periplasm] -> Sodium [cytosol] + Uridine [cytosol]. Uridine Transport in via Sodium Symport, periplasmatic, no gene assigned.
- L-valine [extracellular space] <-> L-valine [periplasm]. L-valine diffusion extracellular to periplasm, no gene assigned.
- ATP [cytosol] + H2O [cytosol] + L-valine [periplasm] -> ADP [cytosol] + H+ [cytosol] + phosphate [cytosol] + L-valine [cytosol]. L-valine transport via ABC system, periplasmatic, no gene assigned.
- H+ [periplasm] + L-valine [periplasm] <-> H+ [cytosol] + L-valine [cytosol]. L-valine reversible transport via proton symport, periplasmatic, no gene assigned.
- Xanthine [extracellular space] <-> Xanthine [periplasm]. Xanthine diffusion extracellular to periplasm, no gene assigned.
- H+ [periplasm] + Xanthine [periplasm] -> H+ [cytosol] + Xanthine [cytosol]. xanthine transport in via proton symport, periplasmatic, no gene assigned.
- aldehydo-D-xylose [extracellular space] <-> aldehydo-D-xylose [periplasm]. aldehydo-D-xylose diffusion extracellular to periplasm, no gene assigned.
- ATP [cytosol] + H2O [cytosol] + aldehydo-D-xylose [periplasm] -> ADP [cytosol] + H+ [cytosol] + phosphate [cytosol] + aldehydo-D-xylose [cytosol]. D-xylose transport via ABC system, periplasmatic, no gene assigned.
- aldehydo-D-xylose [periplasm] <-> aldehydo-D-xylose [cytosol]. D-Xylose Reversible Transport, periplasmatic, no gene assigned.
- Zinc [extracellular space] <-> Zinc [periplasm]. Zinc diffusion extracellular to periplasm, no gene assigned.
- ATP [cytosol] + H2O [cytosol] + Zinc [periplasm] -> ADP [cytosol] + H+ [cytosol] + phosphate [cytosol] + Zinc [cytosol]. zinc transport via ABC system, periplasmatic (EC 3.6.3.5), no gene assigned.